Nitrogen metabolism in an organism or community that the file does not name
Subsystem of E. coli iJR904 (bioasp/meneco-pp), a genome-scale metabolic model of an organism or community that the file does not name. It holds 12 reactions.
The model file names no subsystems; reactions are grouped by the subsystem or pathway that their identifiers have in BiGG, VMH, KEGG or MetaCyc, so a group may be only a fragment of its pathway.

1. Carbamate kinase, EC 2.7.2.2
   ATP C10H12N5O13P3 + CO2 + Ammonium <=> ADP C10H12N5O10P2 + 2 H+ + Carbamoyl phosphate  (cytosol)

2. Cyanate aminohydrolase, EC 4.2.1.104
   Cyanate + 3 H+ + Bicarbonate => 2 CO2 + Ammonium  (cytosol)

3. NADH:flavorubredoxin oxidoreductase, EC 1.7.1.14
   H+ + NADH + 2 Nitric oxide => H2O + NAD+ + Nitrous oxide  (cytosol)

4. Nitrate reductase (Ubiquinol-8)
   Ubiquinol-8 [cytosol] + Nitrate [periplasm] => Nitrite [periplasm] + H2O [periplasm] + Ubiquinone-8 [cytosol]

5. Nitrite Reductase (Ubiquinole-8, periplasm)
   3 Ubiquinol-8 [cytosol] + 2 H+ [periplasm] + Nitrite [periplasm] => Ammonium [periplasm] + 2 H2O [periplasm] + 3 Ubiquinone-8 [cytosol]

6. Nitrite Reductase (Menaquinole-8, periplasm)
   3 Menaquinol 8 [cytosol] + 2 H+ [periplasm] + Nitrite [periplasm] => 3 Menaquinone 8 [cytosol] + Ammonium [periplasm] + 2 H2O [periplasm]

7. Nitrate reductase (Menaquinol-8) (periplasm), EC 1.7.99.4
   Menaquinol 8 [cytosol] + Nitrate [periplasm] => Menaquinone 8 [cytosol] + Nitrite [periplasm] + H2O [periplasm]

8. Nitric oxide dioxygenase, EC 1.14.12.17
   NADH + 2 Nitric oxide + 2 O2 => H+ + 2 Nitrate + NAD+  (cytosol)

9. Nitric oxide dioxygenase, EC 1.14.12.17
   NADPH + 2 Nitric oxide + 2 O2 => NADP+ + H+ + 2 Nitrate  (cytosol)

10. Oxamate transcarbamoylase, EC 2.1.3.5
   Oxalureate + Phosphate => Carbamoyl phosphate + Oxamate  (cytosol)

11. Phenethylamine oxidase, EC 1.4.3.21, 1.4.3.22, 1.4.3.4
   H2O + O2 + Phenethylamine => Phenylacetaldehyde + Hydrogen peroxide + Ammonium  (periplasm)

12. Tyramine:oxygen oxidoreductase(deaminating)(flavin-containing) (periplasm), EC 1.4.3.21, 1.4.3.22, 1.4.3.4
   H2O + O2 + Tyramine => 4-Hydroxyphenylacetaldehyde + Hydrogen peroxide + Ammonium  (periplasm)